One subsystem of KBase model GCF_000191045.1, a genome-scale metabolic model of Desulfurobacterium thermolithotrophum DSM 11699: 3 reactions and 2 genes.
The model file names no subsystems; reactions are grouped by the subsystem or pathway that their identifiers have in BiGG, VMH, KEGG or MetaCyc, so a group may be only a fragment of its pathway.

- H2O + Inositol 1-phosphate -> Phosphate + L-Inositol in the cytosol. 1D-myo-Inositol 1-phosphate phosphohydrolase (EC 3.1.3.25), encoded by DESTER_RS05000.
- Inositol 1-phosphate <-> D-glucose-6-phosphate in the cytosol. myo-Inositol-1-phosphate synthase, encoded by DESTER_RS06170.
- H2O + Inositol 4-phosphate -> Phosphate + L-Inositol in the cytosol. 1D-myo-Inositol 4-phosphate phosphohydrolase (EC 3.1.3.25), encoded by DESTER_RS05000.

Subsystem: Inositol phosphate metabolism